A KEGG organism pathway
Organism: Herbaspirillum seropedicae Z67 (Prokaryotes > Bacteria > Betaproteobacteria > Herbaspirillum)
Projected from a reference pathway through KEGG orthologs, so not all of it need apply to this organism.

Reactions
  2-Chloromaleylacetate => 2-Maleylacetate. 2-Chloromaleylacetate + NADH <=> 2-Maleylacetate + NAD+ + Cl- (R05355, EC 1.3.1.32). Catalysed by maleylacetate reductase: ACP92_18550.
  Benzene-1,2,4-triol => 2-Maleylacetate. Benzene-1,2,4-triol + Oxygen <=> 2-Maleylacetate (R03891, EC 1.13.11.37). Catalysed by hydroxyquinol 1,2-dioxygenase: ACP92_18555.
  2,5-Dichloro-carboxymethylenebut-2-en-4-olide => 2,5-Dichloro-4-oxohex-2-enedioate. 2,5-Dichloro-carboxymethylenebut-2-en-4-olide + H2O <=> 2,5-Dichloro-4-oxohex-2-enedioate (R06835, EC 3.1.1.45). Catalysed by carboxymethylenebutenolidase: ACP92_02270.
  2,5-Dichloro-4-oxohex-2-enedioate => 2-Chloro-3-oxoadipate. 2,5-Dichloro-4-oxohex-2-enedioate + 2 NADH + 2 H+ <=> 2-Chloro-3-oxoadipate + Hydrochloric acid + 2 NAD+ (R06848, EC 1.3.1.32). Catalysed by maleylacetate reductase: ACP92_18550.
  Chloroacetic acid => Glycolate. Chloroacetic acid + H2O <=> Glycolate + Hydrochloric acid (R05287, EC 3.8.1.2). Catalysed by 2-haloacid dehalogenase: ACP92_05660, ACP92_23210.
  cis-2-Chloro-4-carboxymethylenebut-2-en-1,4-olide => 2-Chloromaleylacetate. cis-2-Chloro-4-carboxymethylenebut-2-en-1,4-olide + H2O <=> 2-Chloromaleylacetate (R05511, EC 3.1.1.45). Catalysed by carboxymethylenebutenolidase: ACP92_02270.
  trans-4-Carboxymethylenebut-2-en-4-olide => 2-Maleylacetate. trans-4-Carboxymethylenebut-2-en-4-olide + H2O <=> 2-Maleylacetate (R06838, EC 3.1.1.45). Catalysed by carboxymethylenebutenolidase: ACP92_02270.
  4-Chlorocatechol => 3-Chloro-cis,cis-muconate. 4-Chlorocatechol + Oxygen <=> 3-Chloro-cis,cis-muconate (R04258, EC 1.13.11.1). Catalysed by catechol 1,2-dioxygenase: ACP92_06540, ACP92_18275.
  cis-4-Carboxymethylenebut-2-en-4-olide => 2-Maleylacetate. cis-4-Carboxymethylenebut-2-en-4-olide + H2O <=> 2-Maleylacetate (R03893, EC 3.1.1.45). Catalysed by carboxymethylenebutenolidase: ACP92_02270.
  3-Chloro-cis,cis-muconate => Protoanemonin. 3-Chloro-cis,cis-muconate <=> Protoanemonin + Hydrochloric acid + CO2 (R05390, EC 5.5.1.1). Catalysed by muconate cycloisomerase: ACP92_06535, ACP92_18270.
  Protoanemonin => cis-Acetylacrylate. Protoanemonin + H2O <=> cis-Acetylacrylate (R05510, EC 3.1.1.45). Catalysed by carboxymethylenebutenolidase: ACP92_02270.
  Tetrachlorocatechol => Tetrachloro-cis,cis-muconate. Tetrachlorocatechol + Oxygen <=> Tetrachloro-cis,cis-muconate (R09134, EC 1.13.11.1). Catalysed by catechol 1,2-dioxygenase: ACP92_06540, ACP92_18275.
  2,3,5-Trichlorodienelactone => 2,3,5-Trichloromaleylacetate. 2,3,5-Trichlorodienelactone + H2O <=> 2,3,5-Trichloromaleylacetate (R09136, EC 3.1.1.45). Catalysed by carboxymethylenebutenolidase: ACP92_02270.
  2,3,5-Trichloromaleylacetate => 2,4-Dichloro-3-oxoadipate. 2,3,5-Trichloromaleylacetate + 2 NADH + 2 H+ <=> 2,4-Dichloro-3-oxoadipate + 2 NAD+ + Hydrochloric acid (R09137, EC 1.3.1.32). Catalysed by maleylacetate reductase: ACP92_18550.
  2,3,5-Trichloromaleylacetate => 2,4-Dichloro-3-oxoadipate. 2,3,5-Trichloromaleylacetate + 2 NADPH + 2 H+ <=> 2,4-Dichloro-3-oxoadipate + 2 NADP+ + Hydrochloric acid (R09138, EC 1.3.1.32). Catalysed by maleylacetate reductase: ACP92_18550.

Compounds on the reference map, across all species
CO2; Succinate; Catechol; Phenol; Glycolate; Hydroquinone; 2-Hydroxymuconate semialdehyde; Benzene; 4-Chlorophenol; 2-Maleylacetate; 4-Chlorocatechol; Pentachlorophenol; 2,4-Dichlorophenol; Benzene-1,2,4-triol; 3,5-Dichlorocatechol; Tetrachlorohydroquinone; 2-Chloro-cis,cis-muconate; 3-Chloro-cis,cis-muconate; 2,4-Dichlorophenoxyacetate; 2,4-Dichloro-cis,cis-muconate; cis-1,2-Dihydrobenzene-1,2-diol; cis-4-Carboxymethylenebut-2-en-4-olide; 2-Chloro-2,5-dihydro-5-oxofuran-2-acetate; cis-2-Chloro-4-carboxymethylenebut-2-en-1,4-olide; trans-2-Chloro-4-carboxymethylenebut-2-en-1,4-olide; 3-Chlorocatechol; 6-Chlorobenzene-1,2,4-triol; 2-Chloromaleylacetate; 1,2,4-Trichlorobenzene; gamma-Pentachlorocyclohexene; 1,3,4,6-Tetrachloro-1,4-cyclohexadiene; 2,4,5-Trichloro-2,5-cyclohexadiene-1-ol; 2,5-Dichloro-2,5-cyclohexadiene-1,4-diol; 2,5-Dichlorohydroquinone; Chlorohydroquinone; 2,5-Dichlorophenol; cis,cis-4-Hydroxymuconic semialdehyde; Chloroacetic acid; beta-1,2,3,4,5,6-Hexachlorocyclohexane; delta-3,4,5,6-Tetrachlorocyclohexene; Chlorobenzene; Lindane; 4-Chlorophenoxyacetate; 5-Chloro-2-hydroxymuconic semialdehyde; Protoanemonin; cis-Acetylacrylate; 1,4-Dichlorobenzene; 3,6-Dichloro-cis-1,2-dihydroxycyclohexa-3,5-diene; 3,6-Dichlorocatechol; 2,5-Dichloro-cis,cis-muconate; 2,6-Dichlorophenol; 2,6-Dichlorohydroquinone; 2,4,6-Trichlorophenol; 2,3,6-Trichlorohydroquinone; 2,4,5-Trichlorophenoxyacetic acid; 2,4,5-Trichlorophenol; 5-Chloro-1,2,4-trihydroxybenzene; 2-Hydroxy-1,4-benzoquinone; 5,6-Dichloro-1,3-cyclohexadiene; 3,4,6-Trichlorocatechol; 3,4,6-Trichloro-cis-1,2-dihydroxycyclohexa-3,5-diene; 2,3,5-Trichloro-cis,cis-muconate; 2,5-Dichloro-carboxymethylenebut-2-en-4-olide; 2,5-Dichloro-4-oxohex-2-enedioate; 2-Chloro-3-oxoadipate; 3-Chloro-cis-1,2-dihydroxycyclohexa-3,5-diene; trans-4-Carboxymethylenebut-2-en-4-olide; 2,4-Dichloroaniline; 4-Chloroaniline; beta-2,3,4,5,6-Pentachlorocyclohexanol; beta-2,3,5,6-Tetrachloro-1,4-cyclohexanediol; 3-Chloro-2-hydroxymuconic semialdehyde; 1,2,3,4-Tetrachlorobenzene; cis-Chlorobenzene dihydrodiol; Tetrachlorocatechol; Tetrachloro-cis,cis-muconate; 2,3,5-Trichlorodienelactone; 2,3,5-Trichloromaleylacetate; 2,4-Dichloro-3-oxoadipate; Chloranil; 2,6-Dichloro-p-benzoquinone; 2,5-Dichloro-p-benzoquinone; 5-Chloro-2-hydroxy-p-benzoquinone

Name of this pathway: Chlorocyclohexane and chlorobenzene degradation - Herbaspirillum seropedicae Z67
KEGG pathway hsz00361
Class: Metabolism > Xenobiotics biodegradation and metabolism

Related pathways
  Citrate cycle (TCA cycle); Benzoate degradation; Glyoxylate and dicarboxylate metabolism
